modelPP_PHO (edkerk/pcSecYeastSpecies): Reactions with no subsystem (part 11 of 129)
Organism: Komagataella phaffii GS115
18092 reactions and 849 genes.

1762. glycine-cleavage system (lipoamide) irreversible, mitochondrial (GCC2bim_no_1_fwd)
   Tetrahydrofolate + S-aminomethyldihydrolipoamide => 5,10-Methylenetetrahydrofolate + Ammonium + Dihydrolipoamide  (mitochondrion)
   Genes: PAS_FragB_0053

1763. glycine-cleavage complex (lipoamide), mitochondrial (GCC2cm_no_4_fwd)
   NAD+ + Dihydrolipoamide => H+ + NADH + Lipoamide  (mitochondrion)
   Genes: PAS_FragB_0009

1764. glycine-cleavage complex (lipoamide), mitochondrial (GCC2cm_no_1_rvs)
   H+ + NADH + Lipoamide => NAD+ + Dihydrolipoamide  (mitochondrion)
   Genes: PAS_FragB_0053

1765. pyruvate dehydrogenase (dihydrolipoamide dehydrogenase) (PDHcm_no_1_fwd)
   NAD+ + Dihydrolipoamide => H+ + NADH + Lipoamide  (mitochondrion)
   Genes: PAS_chr2-1_0089

1766. glycine-cleavage complex (lipoamide), mitochondrial (GCC2cm_no_2_rvs)
   H+ + NADH + Lipoamide => NAD+ + Dihydrolipoamide  (mitochondrion)
   Genes: PAS_chr2-2_0048

1767. pyruvate dehydrogenase (dihydrolipoamide dehydrogenase) (PDHcm_no_2_fwd)
   NAD+ + Dihydrolipoamide => H+ + NADH + Lipoamide  (mitochondrion)
   Genes: PAS_chr2-2_0048

1768. glycine-cleavage complex (lipoamide), mitochondrial (GCC2cm_no_3_rvs)
   H+ + NADH + Lipoamide => NAD+ + Dihydrolipoamide  (mitochondrion)
   Genes: PAS_chr2-2_0492

1769. pyruvate dehydrogenase (dihydrolipoamide dehydrogenase) (PDHcm_no_3_fwd)
   NAD+ + Dihydrolipoamide => H+ + NADH + Lipoamide  (mitochondrion)
   Genes: PAS_chr1-3_0094

1770. glycine-cleavage complex (lipoamide), mitochondrial (GCC2cm_no_4_rvs)
   H+ + NADH + Lipoamide => NAD+ + Dihydrolipoamide  (mitochondrion)
   Genes: PAS_FragB_0009

1771. pyruvate dehydrogenase (lipoamide) (PDHa2_no_1_fwd)
   2-(alpha-Hydroxyethyl)thiamine diphosphate + Lipoamide => H+ + Thiamine diphosphate + [Dihydrolipoyllysine-residue acetyltransferase] S-acetyldihydrolipoyllysine  (mitochondrion)
   Genes: PAS_chr1-1_0050 and PAS_chr1-1_0202 and PAS_chr1-4_0593 and PAS_chr2-2_0294 and PAS_chr1-4_0254

1772. pyruvate dehydrogenase (dihydrolipoamide) reversible (PDHbrm_no_1_fwd)
   H+ + CoA + [Dihydrolipoyllysine-residue acetyltransferase] S-acetyldihydrolipoyllysine => Acetyl-CoA + Dihydrolipoamide  (mitochondrion)
   Genes: PAS_chr1-1_0050 and PAS_chr1-1_0202 and PAS_chr1-4_0593 and PAS_chr2-2_0294 and PAS_chr1-4_0254

1773. acetyl-CoA C-acetyltransferase, mitochondrial (ACACT1m_no_1_fwd)
   2 Acetyl-CoA => CoA + Acetoacetyl-CoA  (mitochondrion)
   Genes: PAS_chr1-4_0304

1774. Hydroxymethylglutaryl CoA synthase, mitochondrial (HMGCOASm_no_1_rvs)
   H2O + Acetyl-CoA + Acetoacetyl-CoA => H+ + CoA + Hydroxymethylglutaryl-CoA  (mitochondrion)
   Genes: PAS_chr2-1_0191

1775. Hydroxymethylglutaryl CoA synthase, mitochondrial (HMGCOASm_no_1_fwd)
   H+ + CoA + Hydroxymethylglutaryl-CoA => H2O + Acetyl-CoA + Acetoacetyl-CoA  (mitochondrion)
   Genes: PAS_chr2-1_0191

1776. 2-isopropylmalate synthase, mitochondrial (IPPSm_no_1_fwd)
   H2O + Acetyl-CoA + 3-Methyl-2-oxobutanoate => H+ + CoA + 3-Carboxy-3-hydroxy-4-methylpentanoate  (mitochondrion)
   Genes: PAS_chr2-1_0415

1777. acetyl-CoA hydrolase, mitochondrial (irreversible) (ACOAHim_no_1_fwd)
   H2O + Acetyl-CoA => H+ + CoA + Acetate  (mitochondrion)
   Genes: PAS_chr3_0253

1778. acetyl-CoA synthetase (ACSm_no_1_fwd)
   ATP + CoA + Acetate => Diphosphate + AMP + Acetyl-CoA  (mitochondrion)
   Genes: PAS_chr2-1_0767

1779. homoserine O-trans-acetylase (HSERTAm_no_1_fwd)
   Acetyl-CoA + L-Homoserine => CoA + O-Acetyl-L-homoserine  (mitochondrion)
   Genes: PAS_chr2-1_0383

1780. homoserine O-trans-acetylase (HSERTAm_no_1_rvs)
   CoA + O-Acetyl-L-homoserine => Acetyl-CoA + L-Homoserine  (mitochondrion)
   Genes: PAS_chr2-1_0383

1781. N-acteylglutamate synthase, mitochondrial (ACGSm_no_1_fwd)
   Acetyl-CoA + L-Glutamate => H+ + CoA + N-Acetyl-L-glutamate  (mitochondrion)
   Genes: PAS_chr1-4_0215

1782. acetylglutamate kinase, mitochondrial (ACGKm_no_1_fwd)
   ATP + N-Acetyl-L-glutamate => ADP + N-Acetyl-L-glutamyl 5-phosphate  (mitochondrion)
   Genes: PAS_chr2-1_0168

1783. N-acetyl-g-glutamyl-phosphate reductase, irreversible, mitochondrial (AGPRim_no_1_fwd)
   H+ + NADPH + N-Acetyl-L-glutamyl 5-phosphate => Phosphate + NADP + N-Acetyl-L-glutamate 5-semialdehyde  (mitochondrion)
   Genes: PAS_chr2-1_0168

1784. acteylornithine transaminase, irreversible, mitochondrial (ACOTAim_no_1_fwd)
   L-Glutamate + N-Acetyl-L-glutamate 5-semialdehyde => 2-Oxoglutarate + N-Acetylornithine  (mitochondrion)
   Genes: PAS_chr4_0645

1785. ornithine transacetylase, irreversible, mitochondrial (ORNTACim_no_1_fwd)
   L-Glutamate + N-Acetylornithine => N-Acetyl-L-glutamate + Ornithine  (mitochondrion)
   Genes: PAS_chr3_0176

1786. leucine transaminase, mitochondrial (LEUTAm_no_1_fwd)
   2-Oxoglutarate + L-Leucine => L-Glutamate + 4-Methyl-2-oxopentanoate  (mitochondrion)
   Genes: PAS_chr4_0248

1787. 3-methyl-2-oxobutanoate dehydrogenase (4MOPDH1)
   3 H+ + Thiamine diphosphate + 4-Methyl-2-oxopentanoate => CO2 + 3-Methyl-1-hydroxybutyl-ThPP  (mitochondrion)

1788. tyrosine transaminase, irreversible (mitochondrial) (TYRTAim_no_1_fwd)
   L-Glutamate + 3-(4-Hydroxyphenyl)pyruvate => 2-Oxoglutarate + L-Tyrosine  (mitochondrion)
   Genes: PAS_chr1-1_0200

1789. valine transaminase, mitochondiral (VALTAim_no_1_fwd)
   2-Oxoglutarate + L-Valine => L-Glutamate + 3-Methyl-2-oxobutanoate  (mitochondrion)
   Genes: PAS_chr4_0248

1790. 3-Methyl-2-oxobutanoate:lipoamide oxidoreductase(decarboxylating and acceptor-2-methylpropanoylating) (3M2OBLOXRD1)
   2 H+ + Thiamine diphosphate + 3-Methyl-2-oxobutanoate => CO2 + 2-Methyl-1-hydroxypropyl-ThPP  (mitochondrion)

1791. puta3 (PUTA3_no_1_rvs)
   2 H+ + NADH + L-Glutamate => H2O + NAD+ + L-Glutamate 5-semialdehyde  (mitochondrion)
   Genes: PAS_chr2-1_0853

1792. L-glutamate 5-semialdehyde dehydratase (spontaneous) (G5SADsm)
   L-Glutamate 5-semialdehyde <=> H2O + H+ + 1-Pyrroline-5-carboxylate  (mitochondrion)

1793. 1-pyrroline-5-carboxylate dehydrogenase, mitochondrial (P5CDm_no_1_fwd)
   2 H2O + NAD+ + 1-Pyrroline-5-carboxylate => H+ + NADH + L-Glutamate  (mitochondrion)
   Genes: PAS_chr2-2_0496

1794. puta3 (PUTA3_no_2_rvs)
   2 H+ + NADH + L-Glutamate => H2O + NAD+ + L-Glutamate 5-semialdehyde  (mitochondrion)
   Genes: PAS_chr4_0254

1795. D1-pyrroline-5-carboxylate dehydrogenase, mitochondrial (PYR5CDm_no_1_fwd)
   H2O + NADP + L-Glutamate 5-semialdehyde => 2 H+ + NADPH + L-Glutamate  (mitochondrion)
   Genes: PAS_chr2-2_0496

1796. N-acteylglutamate synthase, mitochondrial (ACGSm_no_2_fwd)
   Acetyl-CoA + L-Glutamate => H+ + CoA + N-Acetyl-L-glutamate  (mitochondrion)
   Genes: PAS_chr3_0176

1797. aspartate transaminase (ASPTAm_no_1_rvs)
   L-Glutamate + Oxaloacetate => 2-Oxoglutarate + L-Aspartate  (mitochondrion)
   Genes: PAS_chr1-1_0200

1798. 2-Oxogluterate dehydrogenase (AKGDH1_no_1_fwd)
   5 H+ + Thiamine diphosphate + 2-Oxoglutarate => CO2 + 3-Carboxy-1-hydroxypropyl-ThPP  (mitochondrion)
   Genes: PAS_chr2-1_0089

1799. 2-Oxogluterate dehydrogenase (AKGDH2_no_1_fwd)
   3-Carboxy-1-hydroxypropyl-ThPP + Lipoamide => 4 H+ + Thiamine diphosphate + S-Succinyldihydrolipoamide  (mitochondrion)
   Genes: PAS_chr2-1_0089

1800. oxoglutarate dehydrogenase (dihydrolipoamide S-succinyltransferase) (AKGDbm_no_1_fwd)
   CoA + S-Succinyldihydrolipoamide => Succinyl-CoA + Dihydrolipoamide  (mitochondrion)
   Genes: PAS_chr2-1_0089

1801. 5-aminolevulinate synthase (ALASm_no_1_fwd)
   H+ + Succinyl-CoA + Glycine => CO2 + CoA + 5-Aminolevulinate  (mitochondrion)
   Genes: PAS_chr2-1_0716

1802. Succinate--CoA ligase (ADP-forming) (SUCOASm_no_1_rvs)
   Phosphate + ADP + Succinyl-CoA => ATP + CoA + Succinate  (mitochondrion)
   Genes: PAS_chr2-2_0407 and PAS_chr3_0831

1803. succinate dehydrogenase (ubiquinone-6), mitochondrial (SUCD2_u6m_no_1_fwd)
   Ubiquinone-6 + Succinate => Ubiquinol-6 + Fumarate  (mitochondrion)
   Genes: PAS_chr2-2_0283 and PAS_chr3_1111 and PAS_chr1-4_0487 and PAS_chr4_0733

1804. succinate dehydrogenase (ubiquinone-6), mitochondrial (SUCD2_u6m_no_1_rvs)
   Ubiquinol-6 + Fumarate => Ubiquinone-6 + Succinate  (mitochondrion)
   Genes: PAS_chr2-2_0283 and PAS_chr3_1111 and PAS_chr1-4_0487 and PAS_chr4_0733

1805. succinate dehydrogenase (SUCD1m_no_1_fwd)
   Succinate + FAD => Fumarate + FADH2  (mitochondrion)
   Genes: PAS_chr3_0225

1806. fumarase, mitochondrial (FUMm_no_1_fwd)
   H2O + Fumarate => L-Malate  (mitochondrion)
   Genes: PAS_chr3_0647

1807. malic enzyme (NADP), mitochondrial (ME2m_no_1_fwd)
   NADP + L-Malate => Pyruvate + CO2 + NADPH  (mitochondrion)
   Genes: PAS_chr3_0181

1808. pyruvate dehydrogenase (lipoamide) (PDHa1_no_1_fwd)
   H+ + Thiamine diphosphate + Pyruvate => CO2 + 2-(alpha-Hydroxyethyl)thiamine diphosphate  (mitochondrion)
   Genes: PAS_chr1-1_0050 and PAS_chr1-1_0202 and PAS_chr1-4_0593 and PAS_chr2-2_0294 and PAS_chr1-4_0254

1809. 2-Acetolactate pyruvate-lyase (carboxylating) (PTPPALDHT_no_1_fwd)
   Pyruvate + 2-(alpha-Hydroxyethyl)thiamine diphosphate => Thiamine diphosphate + (S)-2-Acetolactate  (mitochondrion)
   Genes: PAS_chr2-1_0864

1810. acetohydroxy acid isomeroreductase, mitochondrial (KARA1im_no_1_fwd)
   H+ + NADPH + (S)-2-Acetolactate => NADP + 2,3-Dihydroxy-3-methylbutanoate  (mitochondrion)
   Genes: PAS_chr1-1_0432

1811. dihydroxy-acid dehydratase (2,3-dihydroxy-3-methylbutanoate) (DHAD1_no_1_fwd)
   2,3-Dihydroxy-3-methylbutanoate => H2O + 3-Methyl-2-oxobutanoate  (mitochondrion)
   Genes: PAS_chr1-4_0458

1812. dihydroxy-acid dehydratase (2,3-dihydroxy-3-methylbutanoate), mitochondrial (DHAD1m_no_1_fwd)
   2,3-Dihydroxy-3-methylbutanoate => H2O + 3-Methyl-2-oxobutanoate  (mitochondrion)
   Genes: PAS_chr1-4_0458

1813. 2-Acetolactate pyruvate-lyase (carboxylating) (PTPPALDHT_no_2_fwd)
   Pyruvate + 2-(alpha-Hydroxyethyl)thiamine diphosphate => Thiamine diphosphate + (S)-2-Acetolactate  (mitochondrion)
   Genes: PAS_chr4_0228

1814. (S)-2-Aceto-2-hydroxybutanoate pyruvate-lyase (carboxylating) (ALACPYRL_no_1_fwd)
   2-(alpha-Hydroxyethyl)thiamine diphosphate + 2-Oxobutanoate => Thiamine diphosphate + (S)-2-Aceto-2-hydroxybutanoate  (mitochondrion)
   Genes: PAS_chr2-1_0864

1815. (R)-2,3-Dihydroxy-3-methylpentanoate:NADP+ oxidoreductase (3H3M2OPS_no_1_fwd)
   (S)-2-Aceto-2-hydroxybutanoate => (R)-3-Hydroxy-3-methyl-2-oxopentanoate  (mitochondrion)
   Genes: PAS_chr1-1_0432

1816. (R)-2,3-Dihydroxy-3-methylpentanoate:NADP+ oxidoreductase (3H3M2OPR_no_1_fwd)
   H+ + NADPH + (R)-3-Hydroxy-3-methyl-2-oxopentanoate => NADP + (R)-2,3-Dihydroxy-3-methylpentanoate  (mitochondrion)
   Genes: PAS_chr1-1_0432

1817. dihydroxy-acid dehydratase (2,3-dihydroxy-3-methylpentanoate), mitochondrial (DHAD2m_no_1_fwd)
   (R)-2,3-Dihydroxy-3-methylpentanoate => H2O + (S)-3-Methyl-2-oxopentanoate  (mitochondrion)
   Genes: PAS_chr1-4_0458

1818. (S)-2-Aceto-2-hydroxybutanoate pyruvate-lyase (carboxylating) (ALACPYRL_no_2_fwd)
   2-(alpha-Hydroxyethyl)thiamine diphosphate + 2-Oxobutanoate => Thiamine diphosphate + (S)-2-Aceto-2-hydroxybutanoate  (mitochondrion)
   Genes: PAS_chr4_0228

1819. acetolactate synthase, mitochondrial (ACLSm_no_1_fwd)
   H+ + 2 Pyruvate => CO2 + (S)-2-Acetolactate  (mitochondrion)
   Genes: PAS_chr4_0228 and PAS_chr2-1_0864

1820. fumarase, mitochondrial (FUMm_no_1_rvs)
   L-Malate => H2O + Fumarate  (mitochondrion)
   Genes: PAS_chr3_0647

1821. succinate dehydrogenase (SUCD1m_no_1_rvs)
   Fumarate + FADH2 => Succinate + FAD  (mitochondrion)
   Genes: PAS_chr3_0225

1822. Succinate--CoA ligase (ADP-forming) (SUCOASm_no_1_fwd)
   ATP + CoA + Succinate => Phosphate + ADP + Succinyl-CoA  (mitochondrion)
   Genes: PAS_chr2-2_0407 and PAS_chr3_0831

1823. malate dehydrogenase, mitochondrial (MDHm_no_1_fwd)
   NAD+ + L-Malate => H+ + NADH + Oxaloacetate  (mitochondrion)
   Genes: PAS_chr2-1_0238

1824. citrate synthase (CSm_no_1_fwd)
   H2O + Acetyl-CoA + Oxaloacetate => H+ + CoA + Citrate  (mitochondrion)
   Genes: PAS_chr1-1_0475

1825. Aconitate hydratase (ACONTm_no_1_fwd)
   Citrate => Isocitrate  (mitochondrion)
   Genes: PAS_chr1-3_0104

1826. Isocitrate dehydrogenase (NAD+) (ICDHxm_no_1_fwd)
   NAD+ + Isocitrate => CO2 + NADH + 2-Oxoglutarate  (mitochondrion)
   Genes: PAS_chr2-1_0120 and PAS_chr4_0580

1827. aspartate transaminase (ASPTAm_no_1_fwd)
   2-Oxoglutarate + L-Aspartate => L-Glutamate + Oxaloacetate  (mitochondrion)
   Genes: PAS_chr1-1_0200

1828. glutamyl-tRNA synthetase, mitochondrial (GLUTRSm_no_1_fwd)
   ATP + L-Glutamate + tRNA (Glu) => Diphosphate + AMP + L-Glutamyl-tRNA(Glu)  (mitochondrion)
   Genes: PAS_chr1-1_0241

1829. malate dehydrogenase, mitochondrial (MDHm_no_1_rvs)
   H+ + NADH + Oxaloacetate => NAD+ + L-Malate  (mitochondrion)
   Genes: PAS_chr2-1_0238

1830. malic enzyme (NAD), mitochondrial (ME1m_no_1_fwd)
   NAD+ + L-Malate => Pyruvate + CO2 + NADH  (mitochondrion)
   Genes: PAS_chr3_0181

1831. 2-methylcitrate synthase (MCITSm_no_1_fwd)
   H2O + Oxaloacetate + Propanoyl-CoA => H+ + CoA + 2-Methylcitrate  (mitochondrion)
   Genes: PAS_chr1-1_0475

1832. 2-methylcitrate dehydratase (MCITD_no_1_fwd)
   2-Methylcitrate => H2O + (Z)-But-2-ene-1,2,3-tricarboxylate  (mitochondrion)
   Genes: PAS_chr3_0510

1833. homocitrate synthase (HCITSm_no_1_fwd)
   H2O + Acetyl-CoA + 2-Oxoglutarate => H+ + CoA + Homocitrate  (mitochondrion)
   Genes: PAS_chr1-4_0421

1834. 2-methylcitrate dehydratase, mitochondrial (MCITDm_no_1_fwd)
   Homocitrate => H2O + But-1-ene-1,2,4-tricarboxylate  (mitochondrion)
   Genes: PAS_chr4_0795

1835. homoacontinate hydratase, mitochondrial (HACNHm_no_1_fwd)
   H2O + But-1-ene-1,2,4-tricarboxylate => Homoisocitrate  (mitochondrion)
   Genes: PAS_chr4_0795

1836. homoisocitrate dehydrogenase (HICITDm_no_1_fwd)
   NAD+ + Homoisocitrate => H+ + NADH + Oxaloglutarate  (mitochondrion)
   Genes: PAS_chr2-2_0168

1837. homoisocitrate dehydrogenase (HICITDm_no_1_rvs)
   H+ + NADH + Oxaloglutarate => NAD+ + Homoisocitrate  (mitochondrion)
   Genes: PAS_chr2-2_0168

1838. homoacontinate hydratase, mitochondrial (HACNHm_no_1_rvs)
   Homoisocitrate => H2O + But-1-ene-1,2,4-tricarboxylate  (mitochondrion)
   Genes: PAS_chr4_0795

1839. 2-methylcitrate dehydratase, mitochondrial (MCITDm_no_1_rvs)
   H2O + But-1-ene-1,2,4-tricarboxylate => Homocitrate  (mitochondrion)
   Genes: PAS_chr4_0795

1840. homocitrate synthase (HCITSm_no_2_fwd)
   H2O + Acetyl-CoA + 2-Oxoglutarate => H+ + CoA + Homocitrate  (mitochondrion)
   Genes: PAS_chr1-1_0313

1841. Isocitrate dehydrogenase (NADP+) (ICDHym_no_1_fwd)
   NADP + Isocitrate => CO2 + NADPH + 2-Oxoglutarate  (mitochondrion)
   Genes: PAS_chr1-1_0233

1842. Isocitrate:NADP+ oxidoreductase (ICDOXSUCm_no_1_fwd)
   NAD+ + Isocitrate => H+ + NADH + Oxalosuccinate  (mitochondrion)
   Genes: PAS_chr2-1_0120 and PAS_chr4_0580

1843. oxalosuccinate carboxy-lyase (2-oxoglutarate-forming) (OSUCCCLm_no_1_fwd)
   H+ + Oxalosuccinate => CO2 + 2-Oxoglutarate  (mitochondrion)
   Genes: PAS_chr2-1_0120 and PAS_chr4_0580

1844. Aconitate hydratase (ACONTm_no_1_rvs)
   Isocitrate => Citrate  (mitochondrion)
   Genes: PAS_chr1-3_0104

1845. Aconitate hydratase (ACONTm_no_2_fwd)
   Citrate => Isocitrate  (mitochondrion)
   Genes: PAS_chr3_0659

1846. Aconitate hydratase (ACONTm_no_2_rvs)
   Isocitrate => Citrate  (mitochondrion)
   Genes: PAS_chr3_0659

1847. oxoglutarate dehydrogenase (dihydrolipoamide S-succinyltransferase) (AKGDbm_no_2_fwd)
   CoA + S-Succinyldihydrolipoamide => Succinyl-CoA + Dihydrolipoamide  (mitochondrion)
   Genes: PAS_chr2-2_0048

1848. oxoglutarate dehydrogenase (dihydrolipoamide S-succinyltransferase) (AKGDbm_no_3_fwd)
   CoA + S-Succinyldihydrolipoamide => Succinyl-CoA + Dihydrolipoamide  (mitochondrion)
   Genes: PAS_chr1-3_0094

1849. Aspartyl-tRNA synthetase, mitochondrial (ASPTRSm_no_1_fwd)
   ATP + L-Aspartate + tRNA(Asp) => Diphosphate + AMP + L-Aspartyl-tRNA(Asp)  (mitochondrion)
   Genes: PAS_chr4_0101

1850. puta3 (PUTA3_no_1_fwd)
   H2O + NAD+ + L-Glutamate 5-semialdehyde => 2 H+ + NADH + L-Glutamate  (mitochondrion)
   Genes: PAS_chr2-1_0853

1851. puta3 (PUTA3_no_2_fwd)
   H2O + NAD+ + L-Glutamate 5-semialdehyde => 2 H+ + NADH + L-Glutamate  (mitochondrion)
   Genes: PAS_chr4_0254

1852. tyrosyl-tRNA synthetase, mitochondrial (TYRTRSm_no_1_fwd)
   ATP + L-Tyrosine + tRNA(Tyr) => Diphosphate + AMP + L-Tyrosyl-tRNA(Tyr)  (mitochondrion)
   Genes: PAS_chr3_1110

1853. Acetyl-CoA ACP transacylase (ACOATAm_no_1_fwd)
   Acetyl-CoA + acyl carrier protein => CoA + Acetyl-ACP  (mitochondrion)
   Genes: PAS_chr3_0631

1854. beta-ketoacyl-ACP synthase (KAS14m_no_1_fwd)
   H+ + Acetyl-ACP + Malonyl-[acyl-carrier protein] => CO2 + acyl carrier protein + Acetoacetyl-[acp]  (mitochondrion)
   Genes: PAS_chr4_0511

1855. Acetyl-CoA ACP transacylase (ACOATAm_no_2_fwd)
   Acetyl-CoA + acyl carrier protein => CoA + Acetyl-ACP  (mitochondrion)
   Genes: PAS_chr3_1119

1856. Acetyl-CoA ACP transacylase (ACOATAm_no_1_rvs)
   CoA + Acetyl-ACP => Acetyl-CoA + acyl carrier protein  (mitochondrion)
   Genes: PAS_chr3_0631

1857. Acetyl-CoA ACP transacylase (ACOATAm_no_3_fwd)
   Acetyl-CoA + acyl carrier protein => CoA + Acetyl-ACP  (mitochondrion)
   Genes: PAS_chr2-1_0856

1858. Acetyl-CoA ACP transacylase (ACOATAm_no_2_rvs)
   CoA + Acetyl-ACP => Acetyl-CoA + acyl carrier protein  (mitochondrion)
   Genes: PAS_chr3_1119

1859. Acetyl-CoA ACP transacylase (ACOATAm_no_4_fwd)
   Acetyl-CoA + acyl carrier protein => CoA + Acetyl-ACP  (mitochondrion)
   Genes: PAS_chr2-1_0224

1860. Acetyl-CoA ACP transacylase (ACOATAm_no_3_rvs)
   CoA + Acetyl-ACP => Acetyl-CoA + acyl carrier protein  (mitochondrion)
   Genes: PAS_chr2-1_0856

1861. Acetyl-CoA ACP transacylase (ACOATAm_no_5_fwd)
   Acetyl-CoA + acyl carrier protein => CoA + Acetyl-ACP  (mitochondrion)
   Genes: PAS_chr4_0311

1862. Acetyl-CoA ACP transacylase (ACOATAm_no_4_rvs)
   CoA + Acetyl-ACP => Acetyl-CoA + acyl carrier protein  (mitochondrion)
   Genes: PAS_chr2-1_0224

1863. Acetyl-CoA ACP transacylase (ACOATAm_no_6_fwd)
   Acetyl-CoA + acyl carrier protein => CoA + Acetyl-ACP  (mitochondrion)
   Genes: PAS_chr4_0511

1864. Acetyl-CoA ACP transacylase (ACOATAm_no_5_rvs)
   CoA + Acetyl-ACP => Acetyl-CoA + acyl carrier protein  (mitochondrion)
   Genes: PAS_chr4_0311

1865. Malonyl-CoA-ACP transacylase, mitochondrial (MCOATAm_no_1_fwd)
   Malonyl-CoA + acyl carrier protein => CoA + Malonyl-[acyl-carrier protein]  (mitochondrion)
   Genes: PAS_chr3_0631

1866. 3-oxoacyl-[acyl-carrier-protein] synthase (n-C10:0) (3OAS100m_no_1_fwd)
   H+ + Malonyl-[acyl-carrier protein] + Octanoyl-ACP => CO2 + acyl carrier protein + 3-Oxodecanoyl-[acp]  (mitochondrion)
   Genes: PAS_chr4_0511

1867. 3-oxoacyl-[acyl-carrier-protein] reductase (n-C10:0) (3OAR100m_no_1_rvs)
   H+ + NADPH + 3-Oxodecanoyl-[acp] => NADP + (3R)-3-Hydroxydecanoyl-[acyl-carrier protein]  (mitochondrion)
   Genes: PAS_chr2-1_0520

1868. 3-hydroxyacyl-[acyl-carrier-protein] dehydratase (n-C10:0) (3HAD100m_no_1_fwd)
   (3R)-3-Hydroxydecanoyl-[acyl-carrier protein] => H2O + trans-Dec-2-enoyl-[acp]  (mitochondrion)
   Genes: PAS_chr3_0631

1869. enoyl-[acyl-carrier-protein] reductase (NADPH) (n-C10:0) (EAR100ym_no_1_rvs)
   H+ + NADPH + trans-Dec-2-enoyl-[acp] => NADP + Decanoyl-ACP  (mitochondrion)
   Genes: PAS_chr4_0780

1870. 3-oxoacyl-[acyl-carrier-protein] synthase (n-C12:0) (3OAS120m_no_1_fwd)
   H+ + Malonyl-[acyl-carrier protein] + Decanoyl-ACP => CO2 + acyl carrier protein + 3-Oxododecanoyl-[acp]  (mitochondrion)
   Genes: PAS_chr4_0511

1871. 3-oxoacyl-[acyl-carrier-protein] reductase (n-C12:0) (3OAR120m_no_1_rvs)
   H+ + NADPH + 3-Oxododecanoyl-[acp] => NADP + (R)-3-Hydroxydodecanoyl-[acp]  (mitochondrion)
   Genes: PAS_chr2-1_0520

1872. 3-hydroxyacyl-[acyl-carrier-protein] dehydratase (n-C12:0) (3HAD120m_no_1_fwd)
   (R)-3-Hydroxydodecanoyl-[acp] => H2O + trans-Dodec-2-enoyl-[acp]  (mitochondrion)
   Genes: PAS_chr3_0631

1873. enoyl-[acyl-carrier-protein] reductase (NADPH) (n-C12:0) (EAR120ym_no_1_rvs)
   H+ + NADPH + trans-Dodec-2-enoyl-[acp] => NADP + Dodecanoyl-ACP  (mitochondrion)
   Genes: PAS_chr4_0780

1874. 3-oxoacyl-[acyl-carrier-protein] synthase (n-C14:0) (3OAS140m_no_1_fwd)
   H+ + Malonyl-[acyl-carrier protein] + Dodecanoyl-ACP => CO2 + acyl carrier protein + 3-Oxotetradecanoyl-[acp]  (mitochondrion)
   Genes: PAS_chr4_0511

1875. 3-oxoacyl-[acyl-carrier-protein] reductase (n-C14:0) (3OAR140m_no_1_rvs)
   H+ + NADPH + 3-Oxotetradecanoyl-[acp] => NADP + (3R)-3-Hydroxytetradecanoyl-[acyl-carrier protein]  (mitochondrion)
   Genes: PAS_chr2-1_0520

1876. 3-hydroxyacyl-[acyl-carrier-protein] dehydratase (n-C14:0) (3HAD140m_no_1_fwd)
   (3R)-3-Hydroxytetradecanoyl-[acyl-carrier protein] => H2O + trans-Tetradec-2-enoyl-[acp]  (mitochondrion)
   Genes: PAS_chr3_0631

1877. enoyl-[acyl-carrier-protein] reductase (NADPH) (n-C14:0) (EAR140ym_no_1_rvs)
   H+ + NADPH + trans-Tetradec-2-enoyl-[acp] => NADP + Myristoyl-ACP  (mitochondrion)
   Genes: PAS_chr4_0780

1878. 3-oxoacyl-[acyl-carrier-protein] synthase (n-C16:0) (3OAS160m_no_1_fwd)
   H+ + Malonyl-[acyl-carrier protein] + Myristoyl-ACP => CO2 + acyl carrier protein + 3-Oxohexadecanoyl-[acp]  (mitochondrion)
   Genes: PAS_chr4_0511

1879. 3-oxoacyl-[acyl-carrier-protein] reductase (n-C16:0) (3OAR160m_no_1_rvs)
   H+ + NADPH + 3-Oxohexadecanoyl-[acp] => NADP + (3R)-3-Hydroxypalmitoyl-[acyl-carrier protein]  (mitochondrion)
   Genes: PAS_chr2-1_0520

1880. 3-hydroxyacyl-[acyl-carrier-protein] dehydratase (n-C16:0) (3HAD160m_no_1_fwd)
   (3R)-3-Hydroxypalmitoyl-[acyl-carrier protein] => H2O + trans-Hexadec-2-enoyl-[acp]  (mitochondrion)
   Genes: PAS_chr3_0631

1881. enoyl-[acyl-carrier-protein] reductase (NADPH) (n-C16:0) (EAR160ym_no_1_rvs)
   H+ + NADPH + trans-Hexadec-2-enoyl-[acp] => NADP + Palmitoyl-ACP  (mitochondrion)
   Genes: PAS_chr4_0780

1882. 3-oxoacyl-[acyl-carrier-protein] synthase (n-C18:0) (3OAS180_no_1_fwd)
   H+ + Malonyl-[acyl-carrier protein] + Palmitoyl-ACP => CO2 + acyl carrier protein + 3-Oxostearoyl-[acp]  (mitochondrion)
   Genes: PAS_chr4_0511

1883. 3-oxoacyl-[acyl-carrier-protein] reductase (n-C18:0) (3OAR180m_no_1_fwd)
   H+ + NADPH + 3-Oxostearoyl-[acp] => NADP + 3-Hydroxyoctadecanoyl-[acp]  (mitochondrion)
   Genes: PAS_chr2-1_0520

1884. 3-hydroxyacyl-[acyl-carrier-protein] dehydratase (n-C18:0) (3HAD180m_no_1_fwd)
   3-Hydroxyoctadecanoyl-[acp] => H2O + (2E)-Octadecenoyl-[acp]  (mitochondrion)
   Genes: PAS_chr3_0631

1885. enoyl-[acyl-carrier-protein] reductase (NADH) (n-C18:0) (EAR180xm_no_1_fwd)
   H+ + NADPH + (2E)-Octadecenoyl-[acp] => NADP + Octadecanoyl-ACP  (mitochondrion)
   Genes: PAS_chr4_0780

1886. enoyl-[acyl-carrier-protein] reductase (NADH) (n-C18:0) (EAR180xm_no_1_rvs)
   NADP + Octadecanoyl-ACP => H+ + NADPH + (2E)-Octadecenoyl-[acp]  (mitochondrion)
   Genes: PAS_chr4_0780

1887. enoyl-[acyl-carrier-protein] reductase (NADH) (n-C18:0) (EAR180xm_no_2_fwd)
   H+ + NADPH + (2E)-Octadecenoyl-[acp] => NADP + Octadecanoyl-ACP  (mitochondrion)
   Genes: PAS_chr4_0311

1888. enoyl-[acyl-carrier-protein] reductase (NADH) (n-C18:0) (EAR180xm_no_2_rvs)
   NADP + Octadecanoyl-ACP => H+ + NADPH + (2E)-Octadecenoyl-[acp]  (mitochondrion)
   Genes: PAS_chr4_0311

1889. 3-oxoacyl-[acyl-carrier-protein] reductase (n-C18:0) (3OAR180m_no_1_rvs)
   NADP + 3-Hydroxyoctadecanoyl-[acp] => H+ + NADPH + 3-Oxostearoyl-[acp]  (mitochondrion)
   Genes: PAS_chr2-1_0520

1890. 3-oxoacyl-[acyl-carrier-protein] reductase (n-C18:0) (3OAR180m_no_2_fwd)
   H+ + NADPH + 3-Oxostearoyl-[acp] => NADP + 3-Hydroxyoctadecanoyl-[acp]  (mitochondrion)
   Genes: PAS_chr2-1_0856

1891. 3-oxoacyl-[acyl-carrier-protein] reductase (n-C18:0) (3OAR180m_no_2_rvs)
   NADP + 3-Hydroxyoctadecanoyl-[acp] => H+ + NADPH + 3-Oxostearoyl-[acp]  (mitochondrion)
   Genes: PAS_chr2-1_0856

1892. Malonyl-CoA-ACP transacylase, mitochondrial (MCOATAm_no_2_fwd)
   Malonyl-CoA + acyl carrier protein => CoA + Malonyl-[acyl-carrier protein]  (mitochondrion)
   Genes: PAS_chr3_1119

1893. 3-oxoacyl-[acyl-carrier-protein] synthase (n-C6:0) (3OAS60m_no_1_fwd)
   H+ + Malonyl-[acyl-carrier protein] + Butyryl-[acp] => CO2 + acyl carrier protein + 3-Oxohexanoyl-[acp]  (mitochondrion)
   Genes: PAS_chr4_0511

1894. 3-oxoacyl-[acyl-carrier-protein] reductase (n-C6:0) (3OAR60m_no_1_rvs)
   H+ + NADPH + 3-Oxohexanoyl-[acp] => NADP + (R)-3-Hydroxyhexanoyl-[acp]  (mitochondrion)
   Genes: PAS_chr2-1_0520

1895. 3-hydroxyacyl-[acyl-carrier-protein] dehydratase (n-C6:0) (3HAD60m_no_1_fwd)
   (R)-3-Hydroxyhexanoyl-[acp] => H2O + trans-Hex-2-enoyl-[acp]  (mitochondrion)
   Genes: PAS_chr3_0631

1896. enoyl-[acyl-carrier-protein] reductase (NADPH) (n-C6:0) (EAR60ym_no_1_rvs)
   H+ + NADPH + trans-Hex-2-enoyl-[acp] => NADP + Hexanoyl-[acp]  (mitochondrion)
   Genes: PAS_chr4_0780

1897. 3-oxoacyl-[acyl-carrier-protein] synthase (n-C8:0) (3OAS80m_no_1_fwd)
   H+ + Malonyl-[acyl-carrier protein] + Hexanoyl-[acp] => CO2 + acyl carrier protein + 3-Oxooctanoyl-[acp]  (mitochondrion)
   Genes: PAS_chr4_0511

1898. 3-oxoacyl-[acyl-carrier-protein] reductase (n-C8:0) (3OAR80m_no_1_rvs)
   H+ + NADPH + 3-Oxooctanoyl-[acp] => NADP + (3R)-3-Hydroxyoctanoyl-[acyl-carrier protein]  (mitochondrion)
   Genes: PAS_chr2-1_0520

1899. 3-hydroxyacyl-[acyl-carrier-protein] dehydratase (n-C8:0) (3HAD80m_no_1_fwd)
   (3R)-3-Hydroxyoctanoyl-[acyl-carrier protein] => H2O + trans-Oct-2-enoyl-[acp]  (mitochondrion)
   Genes: PAS_chr3_0631

1900. enoyl-[acyl-carrier-protein] reductase (NADPH) (n-C8:0) (EAR80ym_no_1_rvs)
   H+ + NADPH + trans-Oct-2-enoyl-[acp] => NADP + Octanoyl-ACP  (mitochondrion)
   Genes: PAS_chr4_0780

1901. enoyl-[acyl-carrier-protein] reductase (NADPH) (n-C8:0) (EAR80ym_no_1_fwd)
   NADP + Octanoyl-ACP => H+ + NADPH + trans-Oct-2-enoyl-[acp]  (mitochondrion)
   Genes: PAS_chr4_0780

1902. enoyl-[acyl-carrier-protein] reductase (NADPH) (n-C8:0) (EAR80ym_no_2_rvs)
   H+ + NADPH + trans-Oct-2-enoyl-[acp] => NADP + Octanoyl-ACP  (mitochondrion)
   Genes: PAS_chr4_0311

1903. enoyl-[acyl-carrier-protein] reductase (NADPH) (n-C8:0) (EAR80ym_no_2_fwd)
   NADP + Octanoyl-ACP => H+ + NADPH + trans-Oct-2-enoyl-[acp]  (mitochondrion)
   Genes: PAS_chr4_0311

1904. octanoyl-[acp]:protein N6-octanoyltransferase (OACPN6OT_no_1_fwd)
   Octanoyl-ACP + Apoprotein => H+ + acyl carrier protein + Enzyme N6-(octanoyl)lysine  (mitochondrion)
   Genes: PAS_chr1-1_0243 Closed in the default model.

1905. Malonyl-CoA-ACP transacylase, mitochondrial (MCOATAm_no_3_fwd)
   Malonyl-CoA + acyl carrier protein => CoA + Malonyl-[acyl-carrier protein]  (mitochondrion)
   Genes: PAS_chr2-1_0856

1906. Malonyl-CoA-ACP transacylase, mitochondrial (MCOATAm_no_1_rvs)
   CoA + Malonyl-[acyl-carrier protein] => Malonyl-CoA + acyl carrier protein  (mitochondrion)
   Genes: PAS_chr3_0631

1907. Malonyl-CoA-ACP transacylase, mitochondrial (MCOATAm_no_4_fwd)
   Malonyl-CoA + acyl carrier protein => CoA + Malonyl-[acyl-carrier protein]  (mitochondrion)
   Genes: PAS_chr2-1_0224

1908. Malonyl-CoA-ACP transacylase, mitochondrial (MCOATAm_no_2_rvs)
   CoA + Malonyl-[acyl-carrier protein] => Malonyl-CoA + acyl carrier protein  (mitochondrion)
   Genes: PAS_chr3_1119

1909. Malonyl-CoA-ACP transacylase, mitochondrial (MCOATAm_no_5_fwd)
   Malonyl-CoA + acyl carrier protein => CoA + Malonyl-[acyl-carrier protein]  (mitochondrion)
   Genes: PAS_chr4_0311

1910. Malonyl-CoA-ACP transacylase, mitochondrial (MCOATAm_no_3_rvs)
   CoA + Malonyl-[acyl-carrier protein] => Malonyl-CoA + acyl carrier protein  (mitochondrion)
   Genes: PAS_chr2-1_0856

1911. Malonyl-CoA-ACP transacylase, mitochondrial (MCOATAm_no_6_fwd)
   Malonyl-CoA + acyl carrier protein => CoA + Malonyl-[acyl-carrier protein]  (mitochondrion)
   Genes: PAS_chr4_0511

1912. Malonyl-CoA-ACP transacylase, mitochondrial (MCOATAm_no_4_rvs)
   CoA + Malonyl-[acyl-carrier protein] => Malonyl-CoA + acyl carrier protein  (mitochondrion)
   Genes: PAS_chr2-1_0224

1913. Acetyl-Coa carboxylase, mitochondrial (ACCOACrm_no_1_rvs)
   H+ + Phosphate + ADP + Malonyl-CoA => ATP + Acetyl-CoA + Bicarbonate  (mitochondrion)
   Genes: PAS_chr1-4_0249

1914. carnitine O-aceyltransferase, mitochondrial (CSNATm_no_1_rvs)
   Acetyl-CoA + Carnitine => CoA + O-Acetylcarnitine  (mitochondrion)
   Genes: PAS_chr3_0069

1915. carnitine O-aceyltransferase, mitochondrial (CSNATm_no_1_fwd)
   CoA + O-Acetylcarnitine => Acetyl-CoA + Carnitine  (mitochondrion)
   Genes: PAS_chr3_0069

1916. carnitine O-aceyltransferase, mitochondrial (CSNATm_no_2_rvs)
   Acetyl-CoA + Carnitine => CoA + O-Acetylcarnitine  (mitochondrion)
   Genes: PAS_chr2-2_0355

1917. carnitine O-aceyltransferase, mitochondrial (CSNATm_no_2_fwd)
   CoA + O-Acetylcarnitine => Acetyl-CoA + Carnitine  (mitochondrion)
   Genes: PAS_chr2-2_0355

1918. Acetyl-Coa carboxylase, mitochondrial (ACCOACrm_no_1_fwd)
   ATP + Acetyl-CoA + Bicarbonate => H+ + Phosphate + ADP + Malonyl-CoA  (mitochondrion)
   Genes: PAS_chr1-4_0249

1919. Carbonate dehydratase (HCO3DH_no_1_fwd)
   H+ + Bicarbonate => H2O + CO2  (mitochondrion)
   Genes: PAS_chr4_0578

1920. Malonyl-CoA-ACP transacylase, mitochondrial (MCOATAm_no_5_rvs)
   CoA + Malonyl-[acyl-carrier protein] => Malonyl-CoA + acyl carrier protein  (mitochondrion)
   Genes: PAS_chr4_0311

1921. Malonyl-CoA-ACP transacylase, mitochondrial (MCOATAm_no_6_rvs)
   CoA + Malonyl-[acyl-carrier protein] => Malonyl-CoA + acyl carrier protein  (mitochondrion)
   Genes: PAS_chr4_0511

1922. protein N6-(octanoyl)lysine:sulfur sulfurtransferase (PN6OLST_no_1_fwd)
   2 S-Adenosyl-L-methionine + Enzyme N6-(octanoyl)lysine + 2 Sulfur => Lipoamide + 2 L-Methionine + 2 5'-Deoxyadenosine  (mitochondrion)
   Genes: PAS_chr1-4_0425 Closed in the default model.

1923. methionyl-tRNA synthetase, mitochondrial (METTRSm_no_1_fwd)
   ATP + L-Methionine + tRNA(Met) => Diphosphate + AMP + L-Methionyl-tRNA (Met)  (mitochondrion)
   Genes: PAS_chr2-1_0396

1924. octanoyl-[acp]:sulfur sulfurtransferase (OACPSST_no_1_fwd)
   2 S-Adenosyl-L-methionine + Octanoyl-ACP + 2 Sulfur => 2 L-Methionine + 2 5'-Deoxyadenosine + Lipoyl-[acp]  (mitochondrion)
   Genes: PAS_chr1-4_0425 Closed in the default model.

1925. lipoyl-[acp]:protein N6-lipoyltransferase (LPACPN6LPT_no_1_fwd)
   Apoprotein + Lipoyl-[acp] => acyl carrier protein + Lipoamide  (mitochondrion)
   Genes: PAS_chr1-1_0243 Closed in the default model.

1926. 3-oxoacyl-[acyl-carrier-protein] reductase (n-C8:0) (3OAR80m_no_1_fwd)
   NADP + (3R)-3-Hydroxyoctanoyl-[acyl-carrier protein] => H+ + NADPH + 3-Oxooctanoyl-[acp]  (mitochondrion)
   Genes: PAS_chr2-1_0520

1927. 3-oxoacyl-[acyl-carrier-protein] reductase (n-C8:0) (3OAR80m_no_2_rvs)
   H+ + NADPH + 3-Oxooctanoyl-[acp] => NADP + (3R)-3-Hydroxyoctanoyl-[acyl-carrier protein]  (mitochondrion)
   Genes: PAS_chr2-1_0856

1928. 3-oxoacyl-[acyl-carrier-protein] reductase (n-C8:0) (3OAR80m_no_2_fwd)
   NADP + (3R)-3-Hydroxyoctanoyl-[acyl-carrier protein] => H+ + NADPH + 3-Oxooctanoyl-[acp]  (mitochondrion)
   Genes: PAS_chr2-1_0856

1929. enoyl-[acyl-carrier-protein] reductase (NADPH) (n-C6:0) (EAR60ym_no_1_fwd)
   NADP + Hexanoyl-[acp] => H+ + NADPH + trans-Hex-2-enoyl-[acp]  (mitochondrion)
   Genes: PAS_chr4_0780

1930. enoyl-[acyl-carrier-protein] reductase (NADPH) (n-C6:0) (EAR60ym_no_2_rvs)
   H+ + NADPH + trans-Hex-2-enoyl-[acp] => NADP + Hexanoyl-[acp]  (mitochondrion)
   Genes: PAS_chr4_0311

1931. enoyl-[acyl-carrier-protein] reductase (NADPH) (n-C6:0) (EAR60ym_no_2_fwd)
   NADP + Hexanoyl-[acp] => H+ + NADPH + trans-Hex-2-enoyl-[acp]  (mitochondrion)
   Genes: PAS_chr4_0311

1932. 3-oxoacyl-[acyl-carrier-protein] reductase (n-C6:0) (3OAR60m_no_1_fwd)
   NADP + (R)-3-Hydroxyhexanoyl-[acp] => H+ + NADPH + 3-Oxohexanoyl-[acp]  (mitochondrion)
   Genes: PAS_chr2-1_0520

1933. 3-oxoacyl-[acyl-carrier-protein] reductase (n-C6:0) (3OAR60m_no_2_rvs)
   H+ + NADPH + 3-Oxohexanoyl-[acp] => NADP + (R)-3-Hydroxyhexanoyl-[acp]  (mitochondrion)
   Genes: PAS_chr2-1_0856

1934. 3-oxoacyl-[acyl-carrier-protein] reductase (n-C6:0) (3OAR60m_no_2_fwd)
   NADP + (R)-3-Hydroxyhexanoyl-[acp] => H+ + NADPH + 3-Oxohexanoyl-[acp]  (mitochondrion)
   Genes: PAS_chr2-1_0856

1935. enoyl-[acyl-carrier-protein] reductase (NADPH) (n-C16:0) (EAR160ym_no_1_fwd)
   NADP + Palmitoyl-ACP => H+ + NADPH + trans-Hexadec-2-enoyl-[acp]  (mitochondrion)
   Genes: PAS_chr4_0780

1936. enoyl-[acyl-carrier-protein] reductase (NADPH) (n-C16:0) (EAR160ym_no_2_rvs)
   H+ + NADPH + trans-Hexadec-2-enoyl-[acp] => NADP + Palmitoyl-ACP  (mitochondrion)
   Genes: PAS_chr4_0311

1937. enoyl-[acyl-carrier-protein] reductase (NADPH) (n-C16:0) (EAR160ym_no_2_fwd)
   NADP + Palmitoyl-ACP => H+ + NADPH + trans-Hexadec-2-enoyl-[acp]  (mitochondrion)
   Genes: PAS_chr4_0311

1938. 3-oxoacyl-[acyl-carrier-protein] reductase (n-C16:0) (3OAR160m_no_1_fwd)
   NADP + (3R)-3-Hydroxypalmitoyl-[acyl-carrier protein] => H+ + NADPH + 3-Oxohexadecanoyl-[acp]  (mitochondrion)
   Genes: PAS_chr2-1_0520

1939. 3-oxoacyl-[acyl-carrier-protein] reductase (n-C16:0) (3OAR160m_no_2_rvs)
   H+ + NADPH + 3-Oxohexadecanoyl-[acp] => NADP + (3R)-3-Hydroxypalmitoyl-[acyl-carrier protein]  (mitochondrion)
   Genes: PAS_chr2-1_0856

1940. 3-oxoacyl-[acyl-carrier-protein] reductase (n-C16:0) (3OAR160m_no_2_fwd)
   NADP + (3R)-3-Hydroxypalmitoyl-[acyl-carrier protein] => H+ + NADPH + 3-Oxohexadecanoyl-[acp]  (mitochondrion)
   Genes: PAS_chr2-1_0856

1941. enoyl-[acyl-carrier-protein] reductase (NADPH) (n-C14:0) (EAR140ym_no_1_fwd)
   NADP + Myristoyl-ACP => H+ + NADPH + trans-Tetradec-2-enoyl-[acp]  (mitochondrion)
   Genes: PAS_chr4_0780

1942. enoyl-[acyl-carrier-protein] reductase (NADPH) (n-C14:0) (EAR140ym_no_2_rvs)
   H+ + NADPH + trans-Tetradec-2-enoyl-[acp] => NADP + Myristoyl-ACP  (mitochondrion)
   Genes: PAS_chr4_0311

1943. enoyl-[acyl-carrier-protein] reductase (NADPH) (n-C14:0) (EAR140ym_no_2_fwd)
   NADP + Myristoyl-ACP => H+ + NADPH + trans-Tetradec-2-enoyl-[acp]  (mitochondrion)
   Genes: PAS_chr4_0311

1944. 3-oxoacyl-[acyl-carrier-protein] reductase (n-C14:0) (3OAR140m_no_1_fwd)
   NADP + (3R)-3-Hydroxytetradecanoyl-[acyl-carrier protein] => H+ + NADPH + 3-Oxotetradecanoyl-[acp]  (mitochondrion)
   Genes: PAS_chr2-1_0520

1945. 3-oxoacyl-[acyl-carrier-protein] reductase (n-C14:0) (3OAR140m_no_2_rvs)
   H+ + NADPH + 3-Oxotetradecanoyl-[acp] => NADP + (3R)-3-Hydroxytetradecanoyl-[acyl-carrier protein]  (mitochondrion)
   Genes: PAS_chr2-1_0856

1946. 3-oxoacyl-[acyl-carrier-protein] reductase (n-C14:0) (3OAR140m_no_2_fwd)
   NADP + (3R)-3-Hydroxytetradecanoyl-[acyl-carrier protein] => H+ + NADPH + 3-Oxotetradecanoyl-[acp]  (mitochondrion)
   Genes: PAS_chr2-1_0856

1947. enoyl-[acyl-carrier-protein] reductase (NADPH) (n-C12:0) (EAR120ym_no_1_fwd)
   NADP + Dodecanoyl-ACP => H+ + NADPH + trans-Dodec-2-enoyl-[acp]  (mitochondrion)
   Genes: PAS_chr4_0780

1948. enoyl-[acyl-carrier-protein] reductase (NADPH) (n-C12:0) (EAR120ym_no_2_rvs)
   H+ + NADPH + trans-Dodec-2-enoyl-[acp] => NADP + Dodecanoyl-ACP  (mitochondrion)
   Genes: PAS_chr4_0311

1949. enoyl-[acyl-carrier-protein] reductase (NADPH) (n-C12:0) (EAR120ym_no_2_fwd)
   NADP + Dodecanoyl-ACP => H+ + NADPH + trans-Dodec-2-enoyl-[acp]  (mitochondrion)
   Genes: PAS_chr4_0311

1950. 3-oxoacyl-[acyl-carrier-protein] reductase (n-C12:0) (3OAR120m_no_1_fwd)
   NADP + (R)-3-Hydroxydodecanoyl-[acp] => H+ + NADPH + 3-Oxododecanoyl-[acp]  (mitochondrion)
   Genes: PAS_chr2-1_0520

1951. 3-oxoacyl-[acyl-carrier-protein] reductase (n-C12:0) (3OAR120m_no_2_rvs)
   H+ + NADPH + 3-Oxododecanoyl-[acp] => NADP + (R)-3-Hydroxydodecanoyl-[acp]  (mitochondrion)
   Genes: PAS_chr2-1_0856

1952. 3-oxoacyl-[acyl-carrier-protein] reductase (n-C12:0) (3OAR120m_no_2_fwd)
   NADP + (R)-3-Hydroxydodecanoyl-[acp] => H+ + NADPH + 3-Oxododecanoyl-[acp]  (mitochondrion)
   Genes: PAS_chr2-1_0856

1953. enoyl-[acyl-carrier-protein] reductase (NADPH) (n-C10:0) (EAR100ym_no_1_fwd)
   NADP + Decanoyl-ACP => H+ + NADPH + trans-Dec-2-enoyl-[acp]  (mitochondrion)
   Genes: PAS_chr4_0780

1954. enoyl-[acyl-carrier-protein] reductase (NADPH) (n-C10:0) (EAR100ym_no_2_rvs)
   H+ + NADPH + trans-Dec-2-enoyl-[acp] => NADP + Decanoyl-ACP  (mitochondrion)
   Genes: PAS_chr4_0311

1955. enoyl-[acyl-carrier-protein] reductase (NADPH) (n-C10:0) (EAR100ym_no_2_fwd)
   NADP + Decanoyl-ACP => H+ + NADPH + trans-Dec-2-enoyl-[acp]  (mitochondrion)
   Genes: PAS_chr4_0311

1956. 3-oxoacyl-[acyl-carrier-protein] reductase (n-C10:0) (3OAR100m_no_1_fwd)
   NADP + (3R)-3-Hydroxydecanoyl-[acyl-carrier protein] => H+ + NADPH + 3-Oxodecanoyl-[acp]  (mitochondrion)
   Genes: PAS_chr2-1_0520

1957. 3-oxoacyl-[acyl-carrier-protein] reductase (n-C10:0) (3OAR100m_no_2_rvs)
   H+ + NADPH + 3-Oxodecanoyl-[acp] => NADP + (3R)-3-Hydroxydecanoyl-[acyl-carrier protein]  (mitochondrion)
   Genes: PAS_chr2-1_0856

1958. 3-oxoacyl-[acyl-carrier-protein] reductase (n-C10:0) (3OAR100m_no_2_fwd)
   NADP + (3R)-3-Hydroxydecanoyl-[acyl-carrier protein] => H+ + NADPH + 3-Oxodecanoyl-[acp]  (mitochondrion)
   Genes: PAS_chr2-1_0856

1959. Acetyl-CoA ACP transacylase (ACOATAm_no_6_rvs)
   CoA + Acetyl-ACP => Acetyl-CoA + acyl carrier protein  (mitochondrion)
   Genes: PAS_chr4_0511

1960. 3-oxoacyl-[acyl-carrier-protein] reductase (n-C4:0) (3OAR40m_no_1_rvs)
   H+ + NADPH + Acetoacetyl-[acp] => NADP + (3R)-3-Hydroxybutanoyl-[acyl-carrier protein]  (mitochondrion)
   Genes: PAS_chr2-1_0520

1961. 3-hydroxyacyl-[acyl-carrier-protein] dehydratase (n-C4:0) (3HAD40m_no_1_fwd)
   (3R)-3-Hydroxybutanoyl-[acyl-carrier protein] => H2O + But-2-enoyl-[acyl-carrier protein]  (mitochondrion)
   Genes: PAS_chr3_0631

1962. enoyl-[acyl-carrier-protein] reductase (NADPH) (n-C4:0) (EAR40ym_no_1_rvs)
   H+ + NADPH + But-2-enoyl-[acyl-carrier protein] => NADP + Butyryl-[acp]  (mitochondrion)
   Genes: PAS_chr4_0780

1963. enoyl-[acyl-carrier-protein] reductase (NADPH) (n-C4:0) (EAR40ym_no_1_fwd)
   NADP + Butyryl-[acp] => H+ + NADPH + But-2-enoyl-[acyl-carrier protein]  (mitochondrion)
   Genes: PAS_chr4_0780

1964. enoyl-[acyl-carrier-protein] reductase (NADPH) (n-C4:0) (EAR40ym_no_2_rvs)
   H+ + NADPH + But-2-enoyl-[acyl-carrier protein] => NADP + Butyryl-[acp]  (mitochondrion)
   Genes: PAS_chr4_0311